# Metabolic pathways - Rhizobium sullae (part 2 of 10)
KEGG pathway rsul01100
Organism: Rhizobium sullae (Prokaryotes > Bacteria > Alphaproteobacteria > Rhizobium)
Derived from the reference map by orthology, which does not show that the pathway is active here.

Cobalamin biosynthesis, aerobic, uroporphyrinogen III => precorrin 2 => cobyrinate a,c-diamide (module M00925, complete in this genome):
10) Hydrogenobyrinate <=> Hydrogenobyrinate a,c diamide. Hydrogenobyrinate + 2 L-Glutamine + 2 ATP + 2 H2O <=> Hydrogenobyrinate a,c diamide + 2 Orthophosphate + 2 L-Glutamate + 2 ADP (R05224, EC 6.3.5.9). Catalysed by cobyrinic acid a,c-diamide synthase: N2599_06700.
11) Hydrogenobyrinate a,c diamide <=> Cob(II)yrinate a,c diamide. Hydrogenobyrinate a,c diamide + Cobalt ion + ATP + H2O <=> Cob(II)yrinate a,c diamide + Orthophosphate + ADP + H+ (R05227, EC 6.6.1.2). Catalysed by cobaltochelatase CobN: cobN (N2599_06670); cobaltochelatase CobS: cobS (N2599_16275); cobaltochelatase CobT: cobT (N2599_16270).

Histidine biosynthesis, PRPP => histidine (module M00026, complete in this genome):
1) 5-Phospho-alpha-D-ribose 1-diphosphate <=> 1-(5-Phospho-D-ribosyl)-ATP. 1-(5-Phospho-D-ribosyl)-ATP + Diphosphate <=> ATP + 5-Phospho-alpha-D-ribose 1-diphosphate (R01071, EC 2.4.2.17). Catalysed by ATP phosphoribosyltransferase: hisG (N2599_02065); ATP phosphoribosyltransferase regulatory subunit: N2599_02060.
2) 1-(5-Phospho-D-ribosyl)-ATP <=> Phosphoribosyl-AMP. 1-(5-Phospho-D-ribosyl)-ATP + H2O <=> Phosphoribosyl-AMP + Diphosphate (R04035, EC 3.6.1.31). Catalysed by phosphoribosyl-ATP pyrophosphohydrolase: N2599_18255.
3) Phosphoribosyl-AMP <=> 5-(5-Phospho-D-ribosylaminoformimino)-1-(5-phosphoribosyl)-imidazole-4-carboxamide. Phosphoribosyl-AMP + H2O <=> 5-(5-Phospho-D-ribosylaminoformimino)-1-(5-phosphoribosyl)-imidazole-4-carboxamide (R04037, EC 3.5.4.19). Catalysed by phosphoribosyl-AMP cyclohydrolase: hisI (N2599_08205), hisI (N2599_19960).
4) 5-(5-Phospho-D-ribosylaminoformimino)-1-(5-phosphoribosyl)-imidazole-4-carboxamide <=> N-(5'-Phospho-D-1'-ribulosylformimino)-5-amino-1-(5''-phospho-D-ribosyl)-4-imidazolecarboxamide (R04640, EC 5.3.1.16). Catalysed by phosphoribosylformimino-5-aminoimidazole carboxamide ribotide isomerase: hisA (N2599_18265).
5) N-(5'-Phospho-D-1'-ribulosylformimino)-5-amino-1-(5''-phospho-D-ribosyl)-4-imidazolecarboxamide <=> D-erythro-1-(Imidazol-4-yl)glycerol 3-phosphate. N-(5'-Phospho-D-1'-ribulosylformimino)-5-amino-1-(5''-phospho-D-ribosyl)-4-imidazolecarboxamide + L-Glutamine <=> D-erythro-1-(Imidazol-4-yl)glycerol 3-phosphate + 1-(5'-Phosphoribosyl)-5-amino-4-imidazolecarboxamide + L-Glutamate (R04558, EC 4.3.2.10). Catalysed by imidazole glycerol-phosphate synthase subunit HisF: hisF (N2599_18260); imidazole glycerol-phosphate synthase subunit HisH: hisH (N2599_18270).
6) D-erythro-1-(Imidazol-4-yl)glycerol 3-phosphate <=> 3-(Imidazol-4-yl)-2-oxopropyl phosphate. D-erythro-1-(Imidazol-4-yl)glycerol 3-phosphate <=> 3-(Imidazol-4-yl)-2-oxopropyl phosphate + H2O (R03457, EC 4.2.1.19). Catalysed by imidazoleglycerol-phosphate dehydratase: hisB (N2599_18280).
7) 3-(Imidazol-4-yl)-2-oxopropyl phosphate <=> L-Histidinol phosphate. L-Histidinol phosphate + 2-Oxoglutarate <=> 3-(Imidazol-4-yl)-2-oxopropyl phosphate + L-Glutamate (R03243, EC 2.6.1.9). Catalysed by histidinol-phosphate aminotransferase: N2599_04075, hisC (N2599_16225).
8) L-Histidinol phosphate <=> L-Histidinol. L-Histidinol phosphate + H2O <=> L-Histidinol + Orthophosphate (R03013, EC 3.1.3.15). Catalysed by histidinol-phosphatase: hisN (N2599_14840).
9) L-Histidinol <=> L-Histidinal. L-Histidinol + NAD+ <=> L-Histidinal + NADH + H+ (R03012, EC 1.1.1.23). Catalysed by histidinol dehydrogenase: hisD (N2599_01085).
10) L-Histidinal <=> L-Histidine. L-Histidinal + H2O + NAD+ <=> L-Histidine + NADH + H+ (R01163, EC 1.1.1.23). Catalysed by histidinol dehydrogenase: hisD.

Lysine biosynthesis, succinyl-DAP pathway, aspartate => lysine (module M00016, complete in this genome):
1) L-Aspartate <=> 4-Phospho-L-aspartate. ATP + L-Aspartate <=> ADP + 4-Phospho-L-aspartate (R00480, EC 2.7.2.4). Catalysed by aspartate kinase: N2599_15950, N2599_37040.
2) 4-Phospho-L-aspartate <=> L-Aspartate 4-semialdehyde. L-Aspartate 4-semialdehyde + Orthophosphate + NADP+ <=> 4-Phospho-L-aspartate + NADPH + H+ (R02291, EC 1.2.1.11). Catalysed by aspartate-semialdehyde dehydrogenase: N2599_17925, N2599_37045.
3) L-Aspartate 4-semialdehyde <=> (2S,4S)-4-Hydroxy-2,3,4,5-tetrahydrodipicolinate. L-Aspartate 4-semialdehyde + Pyruvate <=> (2S,4S)-4-Hydroxy-2,3,4,5-tetrahydrodipicolinate + H2O (R10147, EC 4.3.3.7). Catalysed by 4-hydroxy-tetrahydrodipicolinate synthase: dapA (N2599_04180), N2599_13435, N2599_21155, N2599_21615, dapA (N2599_22400), N2599_22775, N2599_22805, N2599_24355, N2599_27495, N2599_31480, N2599_35605.
4) (2S,4S)-4-Hydroxy-2,3,4,5-tetrahydrodipicolinate <=> 2,3,4,5-Tetrahydrodipicolinate. 2,3,4,5-Tetrahydrodipicolinate + NAD+ + H2O <=> (2S,4S)-4-Hydroxy-2,3,4,5-tetrahydrodipicolinate + NADH + H+ (R04198, EC 1.17.1.8). Catalysed by 4-hydroxy-tetrahydrodipicolinate reductase: dapB (N2599_19205). Alternatively: 2,3,4,5-Tetrahydrodipicolinate + NADP+ + H2O <=> (2S,4S)-4-Hydroxy-2,3,4,5-tetrahydrodipicolinate + NADPH + H+ (R04199, EC 1.17.1.8). Catalysed by 4-hydroxy-tetrahydrodipicolinate reductase: dapB.
5) 2,3,4,5-Tetrahydrodipicolinate <=> N-Succinyl-2-L-amino-6-oxoheptanedioate. Succinyl-CoA + 2,3,4,5-Tetrahydrodipicolinate + H2O <=> CoA + N-Succinyl-2-L-amino-6-oxoheptanedioate (R04365, EC 2.3.1.117). Catalysed by 2,3,4,5-tetrahydropyridine-2,6-dicarboxylate N-succinyltransferase: dapD (N2599_00320).
6) N-Succinyl-2-L-amino-6-oxoheptanedioate <=> N-Succinyl-LL-2,6-diaminoheptanedioate. N-Succinyl-LL-2,6-diaminoheptanedioate + 2-Oxoglutarate <=> N-Succinyl-2-L-amino-6-oxoheptanedioate + L-Glutamate (R04475, EC 2.6.1.17). Catalysed by acetylornithine/N-succinyldiaminopimelate aminotransferase: N2599_00740.
7) N-Succinyl-LL-2,6-diaminoheptanedioate <=> LL-2,6-Diaminoheptanedioate. N-Succinyl-LL-2,6-diaminoheptanedioate + H2O <=> Succinate + LL-2,6-Diaminoheptanedioate (R02734, EC 3.5.1.18). Catalysed by succinyl-diaminopimelate desuccinylase: dapE (N2599_00315).
8) LL-2,6-Diaminoheptanedioate <=> meso-2,6-Diaminoheptanedioate (R02735, EC 5.1.1.7). Catalysed by diaminopimelate epimerase: dapF (N2599_16910), dapF (N2599_36965), dapF (N2599_37480).
9) meso-2,6-Diaminoheptanedioate <=> L-Lysine. meso-2,6-Diaminoheptanedioate <=> L-Lysine + CO2 (R00451, EC 4.1.1.20). Catalysed by diaminopimelate decarboxylase: lysA (N2599_16165), lysA (N2599_37475).

Leucine degradation, leucine => acetoacetate + acetyl-CoA (module M00036, complete in this genome):
1) L-Leucine <=> 4-Methyl-2-oxopentanoate. L-Leucine + 2-Oxoglutarate <=> 4-Methyl-2-oxopentanoate + L-Glutamate (R01090, EC 2.6.1.42). Catalysed by branched-chain amino acid aminotransferase: N2599_03320, N2599_11195.
2) 4-Methyl-2-oxopentanoate + Enzyme N6-(lipoyl)lysine => [Dihydrolipoyllysine-residue (2-methylpropanoyl)transferase] S-(3-methylbutanoyl)dihydrolipoyllysine. 4-Methyl-2-oxopentanoate + Thiamin diphosphate <=> 3-Methyl-1-hydroxybutyl-ThPP + CO2 (R07601, EC 1.2.4.4). Catalysed by 2-oxoisovalerate dehydrogenase E1 component subunit alpha: N2599_25445; 2-oxoisovalerate dehydrogenase E1 component subunit beta: N2599_25440. Then: 3-Methyl-1-hydroxybutyl-ThPP + Enzyme N6-(lipoyl)lysine <=> [Dihydrolipoyllysine-residue (2-methylpropanoyl)transferase] S-(3-methylbutanoyl)dihydrolipoyllysine + Thiamin diphosphate (R07602, EC 1.2.4.4). Catalysed by 2-oxoisovalerate dehydrogenase E1 component subunit alpha: N2599_25445; 2-oxoisovalerate dehydrogenase E1 component subunit beta: N2599_25440.
3) [Dihydrolipoyllysine-residue (2-methylpropanoyl)transferase] S-(3-methylbutanoyl)dihydrolipoyllysine <=> 3-Methylbutanoyl-CoA + Enzyme N6-(dihydrolipoyl)lysine. 3-Methylbutanoyl-CoA + Enzyme N6-(dihydrolipoyl)lysine <=> CoA + [Dihydrolipoyllysine-residue (2-methylpropanoyl)transferase] S-(3-methylbutanoyl)dihydrolipoyllysine (R04097, EC 2.3.1.168). Catalysed by 2-oxoisovalerate dehydrogenase E2 component (dihydrolipoyl transacylase): N2599_25435.
4) Enzyme N6-(dihydrolipoyl)lysine <=> Enzyme N6-(lipoyl)lysine. Reaction R07618 (lpdA), as in step 6 of module M00009.
5) From the product of step 3: 3-Methylbutanoyl-CoA <=> 3-Methylcrotonyl-CoA. 3-Methylbutanoyl-CoA + FAD <=> 3-Methylcrotonyl-CoA + FADH2 (R04095, EC 1.3.8.4, 1.3.8.7). Catalysed by acyl-CoA dehydrogenase: N2599_17200, N2599_21005; isovaleryl-CoA dehydrogenase: N2599_25095.
6) 3-Methylcrotonyl-CoA <=> 3-Methylglutaconyl-CoA. ATP + 3-Methylcrotonyl-CoA + HCO3- <=> ADP + Orthophosphate + 3-Methylglutaconyl-CoA (R04138, EC 6.4.1.4). Catalysed by 3-methylcrotonyl-CoA carboxylase alpha subunit: N2599_25105; 3-methylcrotonyl-CoA carboxylase beta subunit: N2599_25100.
7) 3-Methylglutaconyl-CoA <=> (S)-3-Hydroxy-3-methylglutaryl-CoA. (S)-3-Hydroxy-3-methylglutaryl-CoA <=> 3-Methylglutaconyl-CoA + H2O (R02085, EC 4.2.1.18). Catalysed by methylglutaconyl-CoA hydratase: N2599_25115.
8) (S)-3-Hydroxy-3-methylglutaryl-CoA <=> Acetoacetate. (S)-3-Hydroxy-3-methylglutaryl-CoA <=> Acetyl-CoA + Acetoacetate (R01360, EC 4.1.3.4). Catalysed by hydroxymethylglutaryl-CoA lyase: N2599_25110, N2599_36125.

Benzoate degradation, benzoate => catechol / methylbenzoate => methylcatechol (module M00551, complete in this genome):
1) Benzoate <=> (1R,6S)-1,6-Dihydroxycyclohexa-2,4-diene-1-carboxylate. Benzoate + NADH + H+ + Oxygen <=> (1R,6S)-1,6-Dihydroxycyclohexa-2,4-diene-1-carboxylate + NAD+ (R05621, EC 1.14.12.10). Catalysed by benzoate/toluate 1,2-dioxygenase subunit alpha: N2599_31275; benzoate/toluate 1,2-dioxygenase subunit beta: benB (N2599_31270); benzoate/toluate 1,2-dioxygenase reductase component: benC (N2599_31265).
2) (1R,6S)-1,6-Dihydroxycyclohexa-2,4-diene-1-carboxylate <=> Catechol. (1R,6S)-1,6-Dihydroxycyclohexa-2,4-diene-1-carboxylate + NAD+ <=> Catechol + NADH + CO2 + H+ (R00813, EC 1.3.1.25). Catalysed by dihydroxycyclohexadiene carboxylate dehydrogenase: benD (N2599_31260).
3) New starting compound: Toluate <=> cis-1,2-Dihydroxy-4-methylcyclohexa-3,5-diene-1-carboxylate. Toluate + Oxygen + NADH + H+ <=> cis-1,2-Dihydroxy-4-methylcyclohexa-3,5-diene-1-carboxylate + NAD+ (R05290, EC 1.14.12.-). Catalysed by benzoate/toluate 1,2-dioxygenase subunit alpha: N2599_31275; benzoate/toluate 1,2-dioxygenase subunit beta: benB; benzoate/toluate 1,2-dioxygenase reductase component: benC.
4) cis-1,2-Dihydroxy-4-methylcyclohexa-3,5-diene-1-carboxylate <=> 4-Methylcatechol. cis-1,2-Dihydroxy-4-methylcyclohexa-3,5-diene-1-carboxylate + NAD+ <=> 4-Methylcatechol + CO2 + NADH + H+ (R05292, EC 1.3.1.67). Catalysed by dihydroxycyclohexadiene carboxylate dehydrogenase: benD.
5) New starting compound: o-Toluate <=> 1,2-Dihydroxy-6-methylcyclohexa-3,5-dienecarboxylate. o-Toluate + Oxygen + NADH + H+ <=> 1,2-Dihydroxy-6-methylcyclohexa-3,5-dienecarboxylate + NAD+ (R05428, EC 1.14.12.-). Catalysed by benzoate/toluate 1,2-dioxygenase subunit alpha: N2599_31275; benzoate/toluate 1,2-dioxygenase subunit beta: benB; benzoate/toluate 1,2-dioxygenase reductase component: benC.
6) 1,2-Dihydroxy-6-methylcyclohexa-3,5-dienecarboxylate <=> 2,3-Dihydroxytoluene. 1,2-Dihydroxy-6-methylcyclohexa-3,5-dienecarboxylate + NAD+ <=> 2,3-Dihydroxytoluene + NADH + CO2 + H+ (R05314, EC 1.3.1.68). Catalysed by dihydroxycyclohexadiene carboxylate dehydrogenase: benD.
7) New starting compound: m-Methylbenzoate <=> 1,6-Dihydroxy-5-methylcyclohexa-2,4-dienecarboxylate. m-Methylbenzoate + NADH + Oxygen + H+ <=> 1,6-Dihydroxy-5-methylcyclohexa-2,4-dienecarboxylate + NAD+ (R05665, EC 1.14.12.-). Catalysed by benzoate/toluate 1,2-dioxygenase subunit alpha: N2599_31275; benzoate/toluate 1,2-dioxygenase subunit beta: benB; benzoate/toluate 1,2-dioxygenase reductase component: benC.
8) 1,6-Dihydroxy-5-methylcyclohexa-2,4-dienecarboxylate <=> 2,3-Dihydroxytoluene. 1,6-Dihydroxy-5-methylcyclohexa-2,4-dienecarboxylate + NAD+ <=> 2,3-Dihydroxytoluene + CO2 + NADH + H+ (R05309, EC 1.3.1.-). Catalysed by dihydroxycyclohexadiene carboxylate dehydrogenase: benD.

PreQ1 biosynthesis, GTP => 7-Aminomethyl-7-deazaguanine (module M00988, complete in this genome):
1) GTP <=> Formamidopyrimidine nucleoside triphosphate. Reaction R00428 (folE), as in step 1 of module M00126.
2) Formamidopyrimidine nucleoside triphosphate <=> 2,5-Diaminopyrimidine nucleoside triphosphate. Reaction R05046 (folE), as in step 2 of module M00126.
3) 2,5-Diaminopyrimidine nucleoside triphosphate <=> 2,5-Diamino-6-(5'-triphosphoryl-3',4'-trihydroxy-2'-oxopentyl)-amino-4-oxopyrimidine. Reaction R05048 (folE), as in step 3 of module M00126.
4) 2,5-Diamino-6-(5'-triphosphoryl-3',4'-trihydroxy-2'-oxopentyl)-amino-4-oxopyrimidine <=> 7,8-Dihydroneopterin 3'-triphosphate. Reaction R04639 (folE), as in step 4 of module M00126.
5) 7,8-Dihydroneopterin 3'-triphosphate <=> 6-Carboxy-5,6,7,8-tetrahydropterin. 7,8-Dihydroneopterin 3'-triphosphate + H2O <=> 6-Carboxy-5,6,7,8-tetrahydropterin + Acetaldehyde + Triphosphate (R09959, EC 4.1.2.50). Catalysed by 6-pyruvoyltetrahydropterin/6-carboxytetrahydropterin synthase: queD (N2599_20730).
6) 6-Carboxy-5,6,7,8-tetrahydropterin <=> 7-Carboxy-7-carbaguanine. 6-Carboxy-5,6,7,8-tetrahydropterin <=> 7-Carboxy-7-carbaguanine + Ammonia (R10002, EC 4.3.99.3). Catalysed by 7-carboxy-7-deazaguanine synthase: queE (N2599_20725).
7) 7-Carboxy-7-carbaguanine <=> 7-Cyano-7-carbaguanine. 2 ATP + Ammonia + 7-Carboxy-7-carbaguanine <=> 2 AMP + 2 Diphosphate + 7-Cyano-7-carbaguanine (R09978, EC 6.3.4.20). Catalysed by 7-cyano-7-deazaguanine synthase: queC (N2599_20735).
8) 7-Cyano-7-carbaguanine <=> 7-Aminomethyl-7-carbaguanine. 7-Aminomethyl-7-carbaguanine + 2 NADP+ <=> 7-Cyano-7-carbaguanine + 2 NADPH + 2 H+ (R07605, EC 1.7.1.13). Catalysed by 7-cyano-7-deazaguanine reductase: queF (N2599_11780).

Shikimate pathway, phosphoenolpyruvate + erythrose-4P => chorismate (module M00022, complete in this genome):
1) Phosphoenolpyruvate + D-Erythrose 4-phosphate <=> 2-Dehydro-3-deoxy-D-arabino-heptonate 7-phosphate. Phosphoenolpyruvate + D-Erythrose 4-phosphate + H2O <=> 2-Dehydro-3-deoxy-D-arabino-heptonate 7-phosphate + Orthophosphate (R01826, EC 2.5.1.54). Catalysed by 3-deoxy-7-phosphoheptulonate synthase: N2599_07450.
2) 2-Dehydro-3-deoxy-D-arabino-heptonate 7-phosphate <=> 3-Dehydroquinate. 2-Dehydro-3-deoxy-D-arabino-heptonate 7-phosphate <=> 3-Dehydroquinate + Orthophosphate (R03083, EC 4.2.3.4). Catalysed by 3-dehydroquinate synthase: aroB (N2599_16300).
3) 3-Dehydroquinate <=> 3-Dehydroshikimate. 3-Dehydroquinate <=> 3-Dehydroshikimate + H2O (R03084, EC 4.2.1.10). Catalysed by 3-dehydroquinate dehydratase II: aroQ (N2599_10320).
4) 3-Dehydroshikimate <=> Shikimate. Shikimate + NADP+ <=> 3-Dehydroshikimate + NADPH + H+ (R02413, EC 1.1.1.25). Catalysed by shikimate dehydrogenase: N2599_18075.
5) Shikimate <=> Shikimate 3-phosphate. ATP + Shikimate <=> ADP + Shikimate 3-phosphate (R02412, EC 2.7.1.71). Catalysed by shikimate kinase: N2599_16305.
6) Shikimate 3-phosphate <=> 5-O-(1-Carboxyvinyl)-3-phosphoshikimate. Phosphoenolpyruvate + Shikimate 3-phosphate <=> Orthophosphate + 5-O-(1-Carboxyvinyl)-3-phosphoshikimate (R03460, EC 2.5.1.19). Catalysed by 3-phosphoshikimate 1-carboxyvinyltransferase: N2599_02370.
7) 5-O-(1-Carboxyvinyl)-3-phosphoshikimate <=> Chorismate. 5-O-(1-Carboxyvinyl)-3-phosphoshikimate <=> Chorismate + Orthophosphate (R01714, EC 4.2.3.5). Catalysed by chorismate synthase: aroC (N2599_02565).

UDP-MurNAc biosynthesis, Fru-6P => UDP-MurNAc (module M00995, complete in this genome):
1) D-Fructose 6-phosphate <=> D-Glucosamine 6-phosphate. L-Glutamine + D-Fructose 6-phosphate <=> L-Glutamate + D-Glucosamine 6-phosphate (R00768, EC 2.6.1.16). Catalysed by glutamine---fructose-6-phosphate transaminase (isomerizing): glmS (N2599_08800), N2599_17235.
2) D-Glucosamine 6-phosphate <=> alpha-D-Glucosamine 1-phosphate. alpha-D-Glucosamine 1-phosphate <=> D-Glucosamine 6-phosphate (R02060, EC 5.4.2.10). Catalysed by phosphoglucosamine mutase: glmM (N2599_14270).
3) alpha-D-Glucosamine 1-phosphate <=> N-Acetyl-alpha-D-glucosamine 1-phosphate. Acetyl-CoA + alpha-D-Glucosamine 1-phosphate <=> CoA + N-Acetyl-alpha-D-glucosamine 1-phosphate (R05332, EC 2.3.1.157). Catalysed by bifunctional UDP-N-acetylglucosamine pyrophosphorylase / glucosamine-1-phosphate N-acetyltransferase: glmU (N2599_08805).
4) N-Acetyl-alpha-D-glucosamine 1-phosphate <=> UDP-N-acetyl-alpha-D-glucosamine. UTP + N-Acetyl-alpha-D-glucosamine 1-phosphate <=> Diphosphate + UDP-N-acetyl-alpha-D-glucosamine (R00416, EC 2.7.7.23). Catalysed by bifunctional UDP-N-acetylglucosamine pyrophosphorylase / glucosamine-1-phosphate N-acetyltransferase: glmU.
5) UDP-N-acetyl-alpha-D-glucosamine <=> UDP-N-acetyl-3-(1-carboxyvinyl)-D-glucosamine. Phosphoenolpyruvate + UDP-N-acetyl-alpha-D-glucosamine <=> UDP-N-acetyl-3-(1-carboxyvinyl)-D-glucosamine + Orthophosphate (R00660, EC 2.5.1.7). Catalysed by UDP-N-acetylglucosamine 1-carboxyvinyltransferase: murA (N2599_01075).
6) UDP-N-acetyl-3-(1-carboxyvinyl)-D-glucosamine <=> UDP-N-acetylmuramate. UDP-N-acetylmuramate + NAD+ <=> UDP-N-acetyl-3-(1-carboxyvinyl)-D-glucosamine + NADH + H+ (R03191, EC 1.3.1.98). Catalysed by UDP-N-acetylmuramate dehydrogenase: murB (N2599_05340). Alternatively: UDP-N-acetylmuramate + NADP+ <=> UDP-N-acetyl-3-(1-carboxyvinyl)-D-glucosamine + NADPH + H+ (R03192, EC 1.3.1.98). Catalysed by UDP-N-acetylmuramate dehydrogenase: murB.

Tryptophan biosynthesis, chorismate => tryptophan (module M00023, complete in this genome):
1) Chorismate <=> Anthranilate. Chorismate + Ammonia <=> Anthranilate + Pyruvate + H2O (R00985, EC 4.1.3.27). Catalysed by anthranilate synthase: N2599_11800. Alternatively: Chorismate + L-Glutamine <=> Anthranilate + Pyruvate + L-Glutamate (R00986, EC 4.1.3.27). Catalysed by anthranilate synthase: N2599_11800.
2) Anthranilate <=> N-(5-Phospho-D-ribosyl)anthranilate. N-(5-Phospho-D-ribosyl)anthranilate + Diphosphate <=> Anthranilate + 5-Phospho-alpha-D-ribose 1-diphosphate (R01073, EC 2.4.2.18). Catalysed by anthranilate phosphoribosyltransferase: trpD (N2599_08360).
3) N-(5-Phospho-D-ribosyl)anthranilate <=> 1-(2-Carboxyphenylamino)-1-deoxy-D-ribulose 5-phosphate (R03509, EC 5.3.1.24). Catalysed by phosphoribosylanthranilate isomerase: N2599_18150.
4) 1-(2-Carboxyphenylamino)-1-deoxy-D-ribulose 5-phosphate <=> Indoleglycerol phosphate. 1-(2-Carboxyphenylamino)-1-deoxy-D-ribulose 5-phosphate <=> Indoleglycerol phosphate + CO2 + H2O (R03508, EC 4.1.1.48). Catalysed by indole-3-glycerol phosphate synthase: trpC (N2599_08355).
5) Indoleglycerol phosphate <=> L-Tryptophan. L-Serine + Indoleglycerol phosphate <=> L-Tryptophan + D-Glyceraldehyde 3-phosphate + H2O (R02722, EC 4.2.1.20). Catalysed by tryptophan synthase alpha chain: trpA (N2599_18160); tryptophan synthase beta chain: trpB (N2599_18155).

Ornithine biosynthesis, glutamate => ornithine (module M00028, complete in this genome):
1) L-Glutamate <=> N-Acetyl-L-glutamate. Acetyl-CoA + L-Glutamate <=> CoA + N-Acetyl-L-glutamate (R00259, EC 2.3.1.1). Catalysed by glutamate N-acetyltransferase / amino-acid N-acetyltransferase: argJ (N2599_16025).
2) N-Acetyl-L-glutamate <=> N-Acetyl-L-glutamate 5-phosphate. ATP + N-Acetyl-L-glutamate <=> ADP + N-Acetyl-L-glutamate 5-phosphate (R02649, EC 2.7.2.8). Catalysed by acetylglutamate kinase: argB (N2599_00350).
3) N-Acetyl-L-glutamate 5-phosphate <=> N-Acetyl-L-glutamate 5-semialdehyde. N-Acetyl-L-glutamate 5-semialdehyde + Orthophosphate + NADP+ <=> N-Acetyl-L-glutamate 5-phosphate + NADPH + H+ (R03443, EC 1.2.1.38). Catalysed by N-acetyl-gamma-glutamyl-phosphate reductase: argC (N2599_10785).
4) N-Acetyl-L-glutamate 5-semialdehyde <=> N-Acetylornithine. N-Acetylornithine + 2-Oxoglutarate <=> N-Acetyl-L-glutamate 5-semialdehyde + L-Glutamate (R02283, EC 2.6.1.11). Catalysed by acetylornithine/N-succinyldiaminopimelate aminotransferase: N2599_00740.
5) N-Acetylornithine <=> L-Ornithine. N-Acetylornithine + H2O <=> Acetate + L-Ornithine (R00669, EC 3.5.1.16). Catalysed by acetylornithine deacetylase: argE (N2599_27770). Alternatively: N-Acetylornithine + L-Glutamate <=> L-Ornithine + N-Acetyl-L-glutamate (R02282, EC 2.3.1.35). Catalysed by glutamate N-acetyltransferase / amino-acid N-acetyltransferase: argJ.

Pyrimidine degradation, uracil => beta-alanine, thymine => 3-aminoisobutanoate (module M00046, complete in this genome):
1) Uracil <=> 5,6-Dihydrouracil. 5,6-Dihydrouracil + NAD+ <=> Uracil + NADH + H+ (R00977, EC 1.3.1.1). Catalysed by dihydropyrimidine dehydrogenase (NAD+) subunit PreT: N2599_12710; dihydropyrimidine dehydrogenase (NAD+) subunit PreA: preA (N2599_12715).
2) 5,6-Dihydrouracil <=> 3-Ureidopropionate. 5,6-Dihydrouracil + H2O <=> 3-Ureidopropionate (R02269, EC 3.5.2.2). Catalysed by dihydropyrimidinase: hydA (N2599_12765), hydA (N2599_22415).
3) 3-Ureidopropionate <=> beta-Alanine. 3-Ureidopropionate + H2O <=> beta-Alanine + CO2 + Ammonia (R00905, EC 3.5.1.6). Catalysed by beta-ureidopropionase / N-carbamoyl-L-amino-acid hydrolase: N2599_12755, N2599_20515, N2599_32350.
4) New starting compound: Thymine <=> (R)-5,6-Dihydrothymine. (R)-5,6-Dihydrothymine + NAD+ <=> Thymine + NADH + H+ (R11026, EC 1.3.1.1). Catalysed by dihydropyrimidine dehydrogenase (NAD+) subunit PreT: N2599_12710; dihydropyrimidine dehydrogenase (NAD+) subunit PreA: preA.
5) (R)-5,6-Dihydrothymine <=> (R)-3-Ureidoisobutyrate. (R)-5,6-Dihydrothymine + H2O <=> (R)-3-Ureidoisobutyrate (R03055, EC 3.5.2.2). Catalysed by dihydropyrimidinase: hydA.
6) (R)-3-Ureidoisobutyrate <=> (R)-3-Amino-2-methylpropanoate. (R)-3-Ureidoisobutyrate + H2O <=> (R)-3-Amino-2-methylpropanoate + CO2 + Ammonia (R04666, EC 3.5.1.6). Catalysed by beta-ureidopropionase / N-carbamoyl-L-amino-acid hydrolase: N2599_12755, N2599_20515, N2599_32350.

Glyoxylate cycle (module M00012, complete in this genome):
1) Acetyl-CoA + Oxaloacetate <=> Citrate. Reaction R00351 (N2599_08310, N2599_08315, gltA), as in step 1 of module M00009.
2) Citrate <=> cis-Aconitate. Reaction R01325 (acnA), as in step 2 of module M00009.
3) cis-Aconitate <=> Isocitrate. Reaction R01900 (acnA), as in step 2 of module M00009.
4) Isocitrate <=> Glyoxylate. Isocitrate <=> Succinate + Glyoxylate (R00479, EC 4.1.3.1). Catalysed by isocitrate/methylisocitrate lyase: aceA (N2599_01625).
5) Acetyl-CoA + Glyoxylate <=> (S)-Malate. (S)-Malate + CoA <=> Acetyl-CoA + H2O + Glyoxylate (R00472, EC 2.3.3.9). Catalysed by malate synthase: N2599_18310.
6) (S)-Malate <=> Oxaloacetate. Reaction R00342 (mdh), as in step 10 of module M00009.

Glycolysis, core module involving three-carbon compounds (module M00002, complete in this genome):
1) Glycerone phosphate <=> D-Glyceraldehyde 3-phosphate. D-Glyceraldehyde 3-phosphate <=> Glycerone phosphate (R01015, EC 5.3.1.1). Catalysed by triosephosphate isomerase (TIM): tpiA (N2599_08290), tpiA (N2599_31830).
2) D-Glyceraldehyde 3-phosphate <=> 3-Phospho-D-glyceroyl phosphate. D-Glyceraldehyde 3-phosphate + Orthophosphate + NAD+ <=> 3-Phospho-D-glyceroyl phosphate + NADH + H+ (R01061, EC 1.2.1.12). Catalysed by glyceraldehyde 3-phosphate dehydrogenase (phosphorylating): gap (N2599_14470).
3) 3-Phospho-D-glyceroyl phosphate <=> 3-Phospho-D-glycerate. ATP + 3-Phospho-D-glycerate <=> ADP + 3-Phospho-D-glyceroyl phosphate (R01512, EC 2.7.2.3). Catalysed by phosphoglycerate kinase: N2599_14480.
4) 3-Phospho-D-glycerate <=> 2-Phospho-D-glycerate. 2-Phospho-D-glycerate <=> 3-Phospho-D-glycerate (R01518, EC 5.4.2.11). Catalysed by 2,3-bisphosphoglycerate-dependent phosphoglycerate mutase: N2599_19200.
5) 2-Phospho-D-glycerate <=> Phosphoenolpyruvate. 2-Phospho-D-glycerate <=> Phosphoenolpyruvate + H2O (R00658, EC 4.2.1.11). Catalysed by enolase 1/2/3: eno (N2599_09075).
6) Phosphoenolpyruvate <=> Pyruvate. ATP + Pyruvate <=> ADP + Phosphoenolpyruvate (R00200, EC 2.7.1.40). Catalysed by pyruvate kinase: pyk (N2599_14655).

Threonine biosynthesis, aspartate => homoserine => threonine (module M00018, complete in this genome):
1) L-Aspartate <=> 4-Phospho-L-aspartate. Reaction R00480 (N2599_15950, N2599_37040), as in step 1 of module M00016.
2) 4-Phospho-L-aspartate <=> L-Aspartate 4-semialdehyde. Reaction R02291 (N2599_17925, N2599_37045), as in step 2 of module M00016.
3) L-Aspartate 4-semialdehyde <=> L-Homoserine. L-Homoserine + NAD+ <=> L-Aspartate 4-semialdehyde + NADH + H+ (R01773, EC 1.1.1.3). Catalysed by homoserine dehydrogenase: N2599_09490. Alternatively: L-Homoserine + NADP+ <=> L-Aspartate 4-semialdehyde + NADPH + H+ (R01775, EC 1.1.1.3). Catalysed by homoserine dehydrogenase: N2599_09490.
4) L-Homoserine <=> O-Phospho-L-homoserine. ATP + L-Homoserine <=> ADP + O-Phospho-L-homoserine (R01771, EC 2.7.1.39). Catalysed by homoserine kinase type II: N2599_02695.
5) O-Phospho-L-homoserine <=> L-Threonine. O-Phospho-L-homoserine + H2O <=> L-Threonine + Orthophosphate (R01466, EC 4.2.3.1). Catalysed by threonine synthase: thrC (N2599_02815).

Nicotinate degradation, nicotinate => fumarate (module M00622, complete in this genome):
1) Nicotinate <=> 6-Hydroxynicotinate. Nicotinate + H2O + 2 Ferricytochrome <=> 6-Hydroxynicotinate + 2 Ferrocytochrome + 2 H+ (R09473, EC 1.17.2.1). Catalysed by nicotinate dehydrogenase subunit A: N2599_21390, N2599_33990; nicotinate dehydrogenase subunit B: N2599_21385, N2599_33985.
2) 6-Hydroxynicotinate <=> 2,5-Dihydroxypyridine. 6-Hydroxynicotinate + NADH + Oxygen + H+ <=> 2,5-Dihydroxypyridine + NAD+ + CO2 + H2O (R08764, EC 1.14.13.114). Catalysed by 6-hydroxynicotinate 3-monooxygenase: N2599_21380.
3) 2,5-Dihydroxypyridine <=> N-Formylmaleamic acid. 2,5-Dihydroxypyridine + Oxygen <=> N-Formylmaleamic acid (R09125, EC 1.13.11.9). Catalysed by 2,5-dihydroxypyridine 5,6-dioxygenase: N2599_21415.
4) N-Formylmaleamic acid <=> Maleamate. N-Formylmaleamic acid + H2O <=> Maleamate + Formate (R09126, EC 3.5.1.106). Catalysed by N-formylmaleamate deformylase: N2599_21410.
5) Maleamate <=> Maleic acid. Maleic acid + Ammonia <=> Maleamate + H2O (R03540, EC 3.5.1.107). Catalysed by maleamate amidohydrolase: N2599_21420.
6) Maleic acid <=> Fumarate (R01087, EC 5.2.1.1). Catalysed by maleate isomerase: eutA (N2599_20820), N2599_21405.

Trehalose biosynthesis, D-glucose-1P => trehalose (module M00565, complete in this genome):
1) D-Glucose 1-phosphate <=> ADP-glucose. ATP + D-Glucose 1-phosphate <=> Diphosphate + ADP-glucose (R00948, EC 2.7.7.27). Catalysed by glucose-1-phosphate adenylyltransferase: glgC (N2599_14975).
2) ADP-glucose <=> Amylose. ADP-glucose + Amylose <=> ADP + Amylose (R02421, EC 2.4.1.21). Catalysed by starch synthase: glgA (N2599_14980).
3) Amylose <=> Starch (R02110, EC 2.4.1.18). Catalysed by 1,4-alpha-glucan branching enzyme: glgB (N2599_14970), glgB (N2599_23335).
4) Starch <=> Maltodextrin. Starch + n H2O <=> (n+1) Maltodextrin (R11261, EC 3.2.1.68). Catalysed by isoamylase: glgX (N2599_23545).
5) Maltodextrin <=> 1-alpha-D-[(1->4)-alpha-D-Glucosyl](n-1)-alpha-D-glucopyranoside (R01824, EC 5.4.99.15). Catalysed by (1->4)-alpha-D-glucan 1-alpha-D-glucosylmutase: treY (N2599_26780).
6) 1-alpha-D-[(1->4)-alpha-D-Glucosyl](n-1)-alpha-D-glucopyranoside <=> alpha,alpha-Trehalose. 1-alpha-D-[(1->4)-alpha-D-Glucosyl](n-1)-alpha-D-glucopyranoside + H2O <=> alpha,alpha-Trehalose + Maltodextrin (R11256, EC 3.2.1.141). Catalysed by maltooligosyltrehalose trehalohydrolase: treZ (N2599_23945).

Adenine ribonucleotide degradation, AMP => Urate (module M00958, complete in this genome):
1) AMP <=> IMP. Reaction R00181. No gene is listed for this step.
2) IMP <=> Inosine. IMP + H2O <=> Inosine + Orthophosphate (R01126, EC 3.1.3.5). Catalysed by 5'/3'-nucleotidase: surE (N2599_09710); 5'-nucleotidase / UDP-sugar diphosphatase: N2599_14740.
3) From the substrate of step 1: AMP <=> Adenosine. AMP + H2O <=> Adenosine + Orthophosphate (R00183, EC 3.1.3.5). Catalysed by 5'/3'-nucleotidase: surE; 5'-nucleotidase / UDP-sugar diphosphatase: N2599_14740.
4) Adenosine <=> Inosine. Adenosine + H2O <=> Inosine + Ammonia (R01560, EC 3.5.4.4). Catalysed by adenosine deaminase: N2599_19350; purine-nucleoside/S-methyl-5'-thioadenosine phosphorylase / adenosine deaminase: pgeF (N2599_11250).
5) Inosine <=> Hypoxanthine. Inosine + Orthophosphate <=> Hypoxanthine + alpha-D-Ribose 1-phosphate (R01863, EC 2.4.2.1). Catalysed by purine-nucleoside phosphorylase: N2599_19325; purine-nucleoside/S-methyl-5'-thioadenosine phosphorylase / adenosine deaminase: pgeF.
6) Hypoxanthine <=> Xanthine. Hypoxanthine + NAD+ + H2O <=> Xanthine + NADH + H+ (R01768, EC 1.17.1.4). Catalysed by xanthine dehydrogenase YagR molybdenum-binding subunit: N2599_06025, N2599_07015, N2599_28255, N2599_28730, N2599_34055; xanthine dehydrogenase YagS FAD-binding subunit: N2599_06030, N2599_07020, N2599_28260, N2599_28725, N2599_34060; xanthine dehydrogenase small subunit: xdhA (N2599_12080); xanthine dehydrogenase large subunit: xdhB (N2599_12085); xanthine dehydrogenase YagT iron-sulfur-binding subunit: N2599_06035, N2599_07025, paoA (N2599_28265), N2599_28720, N2599_34065.
7) Xanthine <=> Urate. Xanthine + NAD+ + H2O <=> Urate + NADH + H+ (R02103, EC 1.17.1.4). Catalysed by xanthine dehydrogenase YagR molybdenum-binding subunit: N2599_06025, N2599_07015, N2599_28255, N2599_28730, N2599_34055; xanthine dehydrogenase YagS FAD-binding subunit: N2599_06030, N2599_07020, N2599_28260, N2599_28725, N2599_34060; xanthine dehydrogenase small subunit: xdhA; xanthine dehydrogenase large subunit: xdhB; xanthine dehydrogenase YagT iron-sulfur-binding subunit: N2599_06035, N2599_07025, paoA, N2599_28720, N2599_34065.

Guanine ribonucleotide biosynthesis, IMP => GDP,GTP (module M00050, complete in this genome):
1) IMP <=> Xanthosine 5'-phosphate. IMP + NAD+ + H2O <=> Xanthosine 5'-phosphate + NADH + H+ (R01130, EC 1.1.1.205). Catalysed by IMP dehydrogenase: guaB (N2599_01915).
